# Microbial metabolism in diverse environments - Salinivibrio sp. YCSC6 (part 2 of 2)
KEGG pathway saly01120
Organism: Salinivibrio sp. YCSC6 (Prokaryotes > Bacteria > other Gammaproteobacteria > Salinivibrio)
Genes are placed on KEGG's reference pathway by orthology. The organism may not use every step.

Further reactions
* (S)-Malate <=> Pyruvate + CO2. (S)-Malate + NADP+ <=> Pyruvate + CO2 + NADPH + H+ (R00216, EC 1.1.1.40). Catalysed by malate dehydrogenase (oxaloacetate-decarboxylating)(NADP+): E8E00_12515.
* 3-(Methylthio)propanoate <=> 3-(Methylthio)propanoyl-CoA. ATP + 3-(Methylthio)propanoate + CoA <=> AMP + Diphosphate + 3-(Methylthio)propanoyl-CoA (R10820, EC 6.2.1.44). Catalysed by 3-(methylthio)propionyl---CoA ligase: E8E00_07385.
* Acetaldehyde <=> Acetate. Acetaldehyde + NADP+ + H2O <=> Acetate + NADPH + H+ (R00711, EC 1.2.1.-). Catalysed by aldehyde dehydrogenase: E8E00_01180.
* Glycolate <=> Glyoxylate. Glycolate + NAD+ <=> Glyoxylate + NADH + H+ (R00717, EC 1.1.1.29). Catalysed by glycerate dehydrogenase: E8E00_01425.
* Fumarate + Acetoacetate <=> 4-Fumarylacetoacetate. Acetoacetate + Fumarate <=> 4-Fumarylacetoacetate + H2O (R01364, EC 3.7.1.2). Catalysed by fumarylacetoacetate (FAA) hydrolase: E8E00_00855.
* (S)-Malate <=> Glyoxylate. (S)-Malate + CoA <=> Acetyl-CoA + H2O + Glyoxylate (R00472, EC 2.3.3.9). Catalysed by malate synthase: E8E00_02665.
* Pyruvate <=> Phosphoenolpyruvate. ATP + Pyruvate <=> ADP + Phosphoenolpyruvate (R00200, EC 2.7.1.40). Catalysed by pyruvate kinase: pykF (E8E00_01535), pyk (E8E00_08290).
* Pyruvate <=> Acetyl-CoA. Pyruvate + CoA + NAD+ <=> Acetyl-CoA + CO2 + NADH + H+ (R00209, EC 1.2.1.104). Catalysed by pyruvate dehydrogenase E1 component: aceE (E8E00_11350); dihydrolipoyl dehydrogenase: lpdA (E8E00_11340), E8E00_12445; pyruvate dehydrogenase E2 component (dihydrolipoyllysine-residue acetyltransferase): aceF (E8E00_11345).
* Pyruvate <=> Acetyl-CoA. Acetyl-CoA + Formate <=> CoA + Pyruvate (R00212, EC 2.3.1.54). Catalysed by formate C-acetyltransferase: pflB (E8E00_09240).
* Succinate semialdehyde <=> Succinate. Succinate semialdehyde + NAD+ + H2O <=> Succinate + NADH + H+ (R00713, EC 1.2.1.16). Catalysed by succinate-semialdehyde dehydrogenase / glutarate-semialdehyde dehydrogenase: E8E00_05875.
* Succinate semialdehyde <=> Succinate. Succinate semialdehyde + NADP+ + H2O <=> Succinate + NADPH + H+ (R00714, EC 1.2.1.16, 1.2.1.79). Catalysed by succinate-semialdehyde dehydrogenase / glutarate-semialdehyde dehydrogenase: E8E00_05875.
* L-Glutamate <=> L-Glutamine. 2 L-Glutamate + NADP+ <=> L-Glutamine + 2-Oxoglutarate + NADPH + H+ (R00114, EC 1.4.1.13). Catalysed by glutamate synthase (NADPH) large chain: gltB; glutamate synthase (NADPH) small chain: E8E00_10975.
* L-Glutamate <=> 2-Oxoglutarate. L-Glutamate + NAD+ + H2O <=> 2-Oxoglutarate + Ammonia + NADH + H+ (R00243, EC 1.4.1.2). Catalysed by glutamate dehydrogenase: E8E00_06650.
* 2-Oxoglutarate <=> Succinyl-CoA. 2-Oxoglutarate + CoA + NAD+ <=> Succinyl-CoA + CO2 + NADH + H+ (R08549, EC 1.2.1.105). Catalysed by 2-oxoglutarate dehydrogenase E1 component: sucA (E8E00_08735); dihydrolipoyl dehydrogenase: lpdA, E8E00_12445; 2-oxoglutarate dehydrogenase E2 component (dihydrolipoamide succinyltransferase): odhB (E8E00_08730).
* L-Glutamate <=> L-Glutamyl-tRNA(Glu). tRNA(Glu) + L-Glutamate + ATP <=> L-Glutamyl-tRNA(Glu) + Diphosphate + AMP (R05578, EC 6.1.1.17). Catalysed by glutamyl-tRNA synthetase: gltX (E8E00_09640).
* L-Glutamyl-tRNA(Glu) <=> (S)-4-Amino-5-oxopentanoate. L-Glutamyl-tRNA(Glu) + NADPH + H+ <=> (S)-4-Amino-5-oxopentanoate + tRNA(Glu) + NADP+ (R04109, EC 1.2.1.70). Catalysed by glutamyl-tRNA reductase: hemA (E8E00_09525).
* (S)-4-Amino-5-oxopentanoate <=> 5-Aminolevulinate. 5-Aminolevulinate <=> (S)-4-Amino-5-oxopentanoate (R02272, EC 5.4.3.8). Catalysed by glutamate-1-semialdehyde 2,1-aminomutase: hemL (E8E00_11065).
* 5-Aminolevulinate <=> Porphobilinogen. 2 5-Aminolevulinate <=> Porphobilinogen + 2 H2O (R00036, EC 4.2.1.24). Catalysed by porphobilinogen synthase: hemB (E8E00_13405).
* Porphobilinogen <=> Hydroxymethylbilane. 4 Porphobilinogen + H2O <=> Hydroxymethylbilane + 4 Ammonia (R00084, EC 2.5.1.61). Catalysed by hydroxymethylbilane synthase: hemC (E8E00_00230).
* Hydroxymethylbilane <=> Uroporphyrinogen III. Hydroxymethylbilane <=> Uroporphyrinogen III + H2O (R03165, EC 4.2.1.75). Catalysed by uroporphyrinogen-III synthase: E8E00_00225.
* Uroporphyrinogen III <=> Precorrin 2. 2 S-Adenosyl-L-methionine + Uroporphyrinogen III <=> 2 S-Adenosyl-L-homocysteine + Precorrin 2 (R03194, EC 2.1.1.107). Catalysed by uroporphyrin-III C-methyltransferase / precorrin-2 dehydrogenase / sirohydrochlorin ferrochelatase: cobA (E8E00_01235); uroporphyrin-III C-methyltransferase: E8E00_00220.
* Precorrin 2 <=> Sirohydrochlorin. Precorrin 2 + NAD+ <=> Sirohydrochlorin + NADH + H+ (R03947, EC 1.3.1.76). Catalysed by uroporphyrin-III C-methyltransferase / precorrin-2 dehydrogenase / sirohydrochlorin ferrochelatase: cobA.
* Isocitrate <=> Glyoxylate. Isocitrate <=> Succinate + Glyoxylate (R00479, EC 4.1.3.1). Catalysed by isocitrate/methylisocitrate lyase: aceA.
* 3-Phospho-D-glycerate <=> 3-Phosphonooxypyruvate. 3-Phospho-D-glycerate + NAD+ <=> 3-Phosphonooxypyruvate + NADH + H+ (R01513, EC 1.1.1.95). Catalysed by D-3-phosphoglycerate dehydrogenase / 2-oxoglutarate reductase: E8E00_08180, serA (E8E00_10890).
* Glycerone phosphate <=> Methylglyoxal. Glycerone phosphate <=> Methylglyoxal + Orthophosphate (R01016, EC 4.2.3.3). Catalysed by methylglyoxal synthase: E8E00_07685.
* D-Ribose 5-phosphate <=> 5-Phospho-alpha-D-ribose 1-diphosphate. ATP + D-Ribose 5-phosphate <=> AMP + 5-Phospho-alpha-D-ribose 1-diphosphate (R01049, EC 2.7.6.1). Catalysed by ribose-phosphate pyrophosphokinase: E8E00_09540.
* L-Lysine <=> N6-Hydroxy-L-lysine. L-Lysine + Oxygen + NADPH + H+ <=> N6-Hydroxy-L-lysine + NADP+ + H2O (R00448, EC 1.14.13.59). Catalysed by lysine N6-hydroxylase: E8E00_15545.
* N2-Citryl-N6-acetyl-N6-hydroxy-L-lysine <=> Aerobactin. N2-Citryl-N6-acetyl-N6-hydroxy-L-lysine + N6-Acetyl-N6-hydroxy-L-lysine + ATP <=> Aerobactin + AMP + Diphosphate (R10091, EC 6.3.2.39). Catalysed by aerobactin synthase: E8E00_15530.
* Glutaconyl-1-CoA <=> Crotonoyl-CoA. Glutaconyl-1-CoA <=> Crotonoyl-CoA + CO2 (R03028, EC 1.3.8.6, 7.2.4.5). Catalysed by carboxybiotin decarboxylase: E8E00_10600.
* L-Serine <=> O-Acetyl-L-serine. L-Serine + Acetyl-CoA <=> O-Acetyl-L-serine + CoA (R00586, EC 2.3.1.30). Catalysed by serine O-acetyltransferase: cysE (E8E00_12635).
* Hydrogen sulfide + O-Acetyl-L-serine <=> Acetate + L-Cysteine. O-Acetyl-L-serine + Hydrogen sulfide <=> L-Cysteine + Acetate (R00897, EC 2.5.1.47). Catalysed by cysteine synthase: E8E00_09100, cysK (E8E00_09660).
* L-Serine <=> 5,10-Methylenetetrahydromethanopterin. L-Serine + 5,6,7,8-Tetrahydromethanopterin <=> 5,10-Methylenetetrahydromethanopterin + Glycine + H2O (R09099, EC 2.1.2.1). Catalysed by glycine hydroxymethyltransferase: E8E00_02850, E8E00_15150.
* 2-Phospho-D-glycerate <=> 3-Phospho-D-glycerate (R01518, EC 5.4.2.12). Catalysed by 2,3-bisphosphoglycerate-independent phosphoglycerate mutase: gpmM (E8E00_12655).
* alpha-D-Glucose 6-phosphate <=> beta-D-Fructose 6-phosphate (R02740, EC 5.3.1.9). Catalysed by glucose-6-phosphate isomerase: E8E00_01140.
* Homogentisate <=> 4-Maleylacetoacetate. Homogentisate + Oxygen <=> 4-Maleylacetoacetate (R02519, EC 1.13.11.5). Catalysed by homogentisate 1,2-dioxygenase: E8E00_00860.
* 4-Maleylacetoacetate <=> 4-Fumarylacetoacetate (R03181, EC 5.2.1.2). Catalysed by maleylacetoacetate isomerase: maiA (E8E00_00850).
* 4-Hydroxybenzoate <=> Phenol. 4-Hydroxybenzoate <=> Phenol + CO2 (R01238, EC 4.1.1.61). Catalysed by flavin prenyltransferase: E8E00_01330.
* S-(Hydroxymethyl)glutathione <=> S-Formylglutathione. S-(Hydroxymethyl)glutathione + NAD+ <=> S-Formylglutathione + NADH + H+ (R06983, EC 1.1.1.284). Catalysed by S-(hydroxymethyl)glutathione dehydrogenase / alcohol dehydrogenase: E8E00_14970.
* S-Formylglutathione <=> Formate. S-Formylglutathione + H2O <=> Formate + Glutathione (R00527, EC 3.1.2.12). Catalysed by S-formylglutathione hydrolase: fghA (E8E00_14965).
* D-Gluconic acid <=> 6-Phospho-D-gluconate. ATP + D-Gluconic acid <=> ADP + 6-Phospho-D-gluconate (R01737, EC 2.7.1.12). Catalysed by gluconokinase: E8E00_15245.
* L-Aspartate 4-semialdehyde <=> (2S,4S)-4-Hydroxy-2,3,4,5-tetrahydrodipicolinate. L-Aspartate 4-semialdehyde + Pyruvate <=> (2S,4S)-4-Hydroxy-2,3,4,5-tetrahydrodipicolinate + H2O (R10147, EC 4.3.3.7). Catalysed by 4-hydroxy-tetrahydrodipicolinate synthase: dapA (E8E00_09735).
* Ectoine <=> 5-Hydroxyectoine. Ectoine + 2-Oxoglutarate + Oxygen <=> 5-Hydroxyectoine + Succinate + CO2 (R08050, EC 1.14.11.55). Catalysed by ectoine hydroxylase: E8E00_13000.
* 5-Hydroxyectoine <=> (2S,3S)-2-Acetamido-3-hydroxy-4-aminobutyrate. 5-Hydroxyectoine + H2O <=> (2S,3S)-2-Acetamido-3-hydroxy-4-aminobutyrate (R13638, EC 3.5.4.44). Catalysed by ectoine hydrolase: doeA.
* (2S,3S)-2-Acetamido-3-hydroxy-4-aminobutyrate <=> 4-Amino-L-allothreonine. (2S,3S)-2-Acetamido-3-hydroxy-4-aminobutyrate + H2O <=> 4-Amino-L-allothreonine + Acetate (R13639, EC 3.5.1.125). Catalysed by N2-acetyl-L-2,4-diaminobutanoate deacetylase: doeB.
* 3-Hydroxypimeloyl-CoA <=> 3-Oxopimeloyl-CoA. 3-Hydroxypimeloyl-CoA + NAD+ <=> 3-Oxopimeloyl-CoA + NADH + H+ (R05305, EC 1.1.1.35). Catalysed by 3-hydroxyacyl-CoA dehydrogenase / enoyl-CoA hydratase / 3-hydroxybutyryl-CoA epimerase: fadJ; 3-hydroxyacyl-CoA dehydrogenase / enoyl-CoA hydratase / 3-hydroxybutyryl-CoA epimerase / enoyl-CoA isomerase: fadB.
* 3-Oxopimeloyl-CoA <=> Glutaryl-CoA. 3-Oxopimeloyl-CoA + CoA <=> Glutaryl-CoA + Acetyl-CoA (R05586, EC 2.3.1.16). Catalysed by acetyl-CoA acyltransferase: fadA, fadI.
* Ammonia <=> L-Glutamine. ATP + L-Glutamate + Ammonia <=> ADP + Orthophosphate + L-Glutamine (R00253, EC 6.3.1.2). Catalysed by glutamine synthetase: E8E00_00385.
* Acrylic acid <=> Acrylamide. Acrylic acid + Ammonia <=> Acrylamide + H2O (R05551, EC 3.5.1.4). Catalysed by amidase: E8E00_06290.
* 3'-Phosphoadenylyl sulfate <=> Adenylyl sulfate. 3'-Phosphoadenylyl sulfate + H2O <=> Adenylyl sulfate + Orthophosphate (R00508, EC 3.1.3.7). Catalysed by 3'(2'), 5'-bisphosphate nucleotidase: cysQ (E8E00_00500).
* O-Succinyl-L-homoserine + Hydrogen sulfide <=> L-Homocysteine + Succinate (R01288, EC 2.5.1.48). Catalysed by cystathionine gamma-synthase: metB (E8E00_12505).
* Thiosulfate <=> Sulfite. Thiosulfate + Cyanide ion <=> Sulfite + Thiocyanate (R01931, EC 2.8.1.1). Catalysed by thiosulfate/3-mercaptopyruvate sulfurtransferase: E8E00_16500; thiosulfate sulfurtransferase: glpE (E8E00_13210).
* Carbamoyl phosphate <=> Ammonia + CO2. ATP + Ammonia + HCO3- <=> ADP + Carbamoyl phosphate + H2O (R00150, EC 2.7.2.2). Catalysed by carbamate kinase: arcC (E8E00_01665).
* D-Glucose 1-phosphate <=> UDP-glucose. UTP + D-Glucose 1-phosphate <=> Diphosphate + UDP-glucose (R00289, EC 2.7.7.9). Catalysed by UTP--glucose-1-phosphate uridylyltransferase: galU (E8E00_04435), galU (E8E00_11950).
* UDP-glucose <=> UDP-glucuronate. UDP-glucose + H2O + 2 NAD+ <=> UDP-glucuronate + 2 NADH + 2 H+ (R00286, EC 1.1.1.22). Catalysed by UDPglucose 6-dehydrogenase: E8E00_04280, E8E00_04355.
* O-Phospho-L-serine <=> L-Serine. O-Phospho-L-serine + H2O <=> L-Serine + Orthophosphate (R00582, EC 3.1.3.3). Catalysed by phosphoserine phosphatase: E8E00_02245.
* (R)-Lactate <=> Pyruvate. (R)-Lactate + NAD+ <=> Pyruvate + NADH + H+ (R00704, EC 1.1.1.28). Catalysed by D-lactate dehydrogenase (quinone): E8E00_06835; D-lactate dehydrogenase: E8E00_15400.
* Ethanol <=> Acetaldehyde. Ethanol + NAD+ <=> Acetaldehyde + NADH + H+ (R00754, EC 1.1.1.1). Catalysed by S-(hydroxymethyl)glutathione dehydrogenase / alcohol dehydrogenase: E8E00_14970; acetaldehyde dehydrogenase / alcohol dehydrogenase: adhE; alcohol dehydrogenase: yiaY (E8E00_15405).
* D-Fructose 1-phosphate <=> Glycerone phosphate. D-Fructose 1-phosphate <=> Glycerone phosphate + D-Glyceraldehyde (R02568, EC 4.1.2.13). Catalysed by fructose-bisphosphate aldolase, class II: fbaA.
* D-Glucose 1-phosphate <=> alpha-D-Glucose 6-phosphate (R00959, EC 5.4.2.2). Catalysed by phosphoglucomutase: pgm (E8E00_08780).
* Butanal <=> Butanoyl-CoA. Butanal + CoA + NAD+ <=> Butanoyl-CoA + NADH + H+ (R01172, EC 1.2.1.10). Catalysed by acetaldehyde dehydrogenase / alcohol dehydrogenase: adhE.
* Butanoyl-CoA <=> Crotonoyl-CoA. Butanoyl-CoA + NAD+ <=> Crotonoyl-CoA + NADH + H+ (R01171, EC 1.3.1.44). Catalysed by enoyl-[acyl-carrier protein] reductase / trans-2-enoyl-CoA reductase (NAD+): E8E00_08260.
* Benzoyl phosphate <=> Benzoate. Benzoyl phosphate + H2O <=> Benzoate + Orthophosphate (R01421, EC 3.6.1.7). Catalysed by acylphosphatase: E8E00_07620.
* Pyridoxamine <=> Pyridoxal. Pyridoxamine + H2O + Oxygen <=> Pyridoxal + Ammonia + Hydrogen peroxide (R01710, EC 1.4.3.5). Catalysed by pyridoxamine 5'-phosphate oxidase: pdxH (E8E00_16015).
* Pyridoxine <=> Pyridoxal. Pyridoxine + Oxygen <=> Pyridoxal + Hydrogen peroxide (R01711, EC 1.4.3.5). Catalysed by pyridoxamine 5'-phosphate oxidase: pdxH.
* L-Homoserine <=> O-Phospho-L-homoserine. ATP + L-Homoserine <=> ADP + O-Phospho-L-homoserine (R01771, EC 2.7.1.39). Catalysed by homoserine kinase: thrB (E8E00_10925).
* O-Phospho-L-homoserine <=> L-Threonine. O-Phospho-L-homoserine + H2O <=> L-Threonine + Orthophosphate (R01466, EC 4.2.3.1). Catalysed by threonine synthase: thrC (E8E00_10920).
* L-Threonine <=> Glycine. L-Threonine <=> Glycine + Acetaldehyde (R00751, EC 4.1.2.48). Catalysed by threonine aldolase: ltaE (E8E00_05035).
* L-Homoserine <=> L-Aspartate 4-semialdehyde. L-Homoserine + NAD+ <=> L-Aspartate 4-semialdehyde + NADH + H+ (R01773, EC 1.1.1.3). Catalysed by bifunctional aspartokinase / homoserine dehydrogenase 1: thrA; bifunctional aspartokinase / homoserine dehydrogenase 2: E8E00_12500.
* L-Homoserine <=> L-Aspartate 4-semialdehyde. L-Homoserine + NADP+ <=> L-Aspartate 4-semialdehyde + NADPH + H+ (R01775, EC 1.1.1.3). Catalysed by bifunctional aspartokinase / homoserine dehydrogenase 1: thrA; bifunctional aspartokinase / homoserine dehydrogenase 2: E8E00_12500.
* L-Homoserine <=> O-Succinyl-L-homoserine. Succinyl-CoA + L-Homoserine <=> CoA + O-Succinyl-L-homoserine (R01777, EC 2.3.1.46). Catalysed by homoserine O-succinyltransferase/O-acetyltransferase: metA (E8E00_11985).
* N-Succinyl-LL-2,6-diaminoheptanedioate <=> LL-2,6-Diaminoheptanedioate. N-Succinyl-LL-2,6-diaminoheptanedioate + H2O <=> Succinate + LL-2,6-Diaminoheptanedioate (R02734, EC 3.5.1.18). Catalysed by succinyl-diaminopimelate desuccinylase: dapE (E8E00_09710).
* LL-2,6-Diaminoheptanedioate <=> meso-2,6-Diaminoheptanedioate (R02735, EC 5.1.1.7). Catalysed by diaminopimelate epimerase: dapF (E8E00_00250).
* meso-2,6-Diaminoheptanedioate <=> L-Lysine. meso-2,6-Diaminoheptanedioate <=> L-Lysine + CO2 (R00451, EC 4.1.1.20). Catalysed by diaminopimelate decarboxylase: lysA (E8E00_00245).
* D-Fructose <=> D-Fructose 1-phosphate. Protein N(pi)-phospho-L-histidine + D-Fructose <=> Protein histidine + D-Fructose 1-phosphate (R03232, EC 2.7.1.202). Catalysed by fructose PTS system EIIBC or EIIC component: fruA (E8E00_06515).
* 7-Methyl-3-oxo-6-octenoyl-CoA <=> 5-Methylhex-4-enoyl-CoA + Acetyl-CoA. 7-Methyl-3-oxo-6-octenoyl-CoA + CoA <=> 5-Methylhex-4-enoyl-CoA + Acetyl-CoA (R08091, EC 2.3.1.16). Catalysed by acetyl-CoA acyltransferase: fadA, fadI.
* (2E)-5-Methylhexa-2,4-dienoyl-CoA <=> 3-Hydroxy-5-methylhex-4-enoyl-CoA. (2E)-5-Methylhexa-2,4-dienoyl-CoA + H2O <=> 3-Hydroxy-5-methylhex-4-enoyl-CoA (R08093, EC 4.2.1.17). Catalysed by 3-hydroxyacyl-CoA dehydrogenase / enoyl-CoA hydratase / 3-hydroxybutyryl-CoA epimerase: fadJ; 3-hydroxyacyl-CoA dehydrogenase / enoyl-CoA hydratase / 3-hydroxybutyryl-CoA epimerase / enoyl-CoA isomerase: fadB.
* 3-Hydroxy-5-methylhex-4-enoyl-CoA <=> 5-Methyl-3-oxo-4-hexenoyl-CoA. 3-Hydroxy-5-methylhex-4-enoyl-CoA + NAD+ <=> 5-Methyl-3-oxo-4-hexenoyl-CoA + NADH + H+ (R08094, EC 1.1.1.35). Catalysed by 3-hydroxyacyl-CoA dehydrogenase / enoyl-CoA hydratase / 3-hydroxybutyryl-CoA epimerase: fadJ; 3-hydroxyacyl-CoA dehydrogenase / enoyl-CoA hydratase / 3-hydroxybutyryl-CoA epimerase / enoyl-CoA isomerase: fadB.
* 5-Methyl-3-oxo-4-hexenoyl-CoA <=> 3-Methylcrotonyl-CoA. 5-Methyl-3-oxo-4-hexenoyl-CoA + CoA <=> 3-Methylcrotonyl-CoA + Acetyl-CoA (R08095, EC 2.3.1.16). Catalysed by acetyl-CoA acyltransferase: fadA, fadI.
* O-Phospho-L-serine <=> 3-Phosphonooxypyruvate. O-Phospho-L-serine + 2-Oxoglutarate <=> 3-Phosphonooxypyruvate + L-Glutamate (R04173, EC 2.6.1.52). Catalysed by phosphoserine aminotransferase: serC (E8E00_08400).
* 2,3,4,5-Tetrahydrodipicolinate <=> (2S,4S)-4-Hydroxy-2,3,4,5-tetrahydrodipicolinate. 2,3,4,5-Tetrahydrodipicolinate + NAD+ + H2O <=> (2S,4S)-4-Hydroxy-2,3,4,5-tetrahydrodipicolinate + NADH + H+ (R04198, EC 1.17.1.8). Catalysed by 4-hydroxy-tetrahydrodipicolinate reductase: dapB (E8E00_02040).
* 2,3,4,5-Tetrahydrodipicolinate <=> (2S,4S)-4-Hydroxy-2,3,4,5-tetrahydrodipicolinate. 2,3,4,5-Tetrahydrodipicolinate + NADP+ + H2O <=> (2S,4S)-4-Hydroxy-2,3,4,5-tetrahydrodipicolinate + NADPH + H+ (R04199, EC 1.17.1.8). Catalysed by 4-hydroxy-tetrahydrodipicolinate reductase: dapB.
* 2,3,4,5-Tetrahydrodipicolinate <=> N-Succinyl-2-L-amino-6-oxoheptanedioate. Succinyl-CoA + 2,3,4,5-Tetrahydrodipicolinate + H2O <=> CoA + N-Succinyl-2-L-amino-6-oxoheptanedioate (R04365, EC 2.3.1.117). Catalysed by 2,3,4,5-tetrahydropyridine-2,6-dicarboxylate N-succinyltransferase: dapD (E8E00_10475).
* N-Succinyl-LL-2,6-diaminoheptanedioate <=> N-Succinyl-2-L-amino-6-oxoheptanedioate. N-Succinyl-LL-2,6-diaminoheptanedioate + 2-Oxoglutarate <=> N-Succinyl-2-L-amino-6-oxoheptanedioate + L-Glutamate (R04475, EC 2.6.1.17). Catalysed by acetylornithine/N-succinyldiaminopimelate aminotransferase: E8E00_12350.
* trans-3-Chloro-2-propene-1-ol <=> trans-3-Chloroallyl aldehyde. trans-3-Chloro-2-propene-1-ol + NAD+ <=> trans-3-Chloroallyl aldehyde + NADH + H+ (R05233, EC 1.1.1.1). Catalysed by S-(hydroxymethyl)glutathione dehydrogenase / alcohol dehydrogenase: E8E00_14970; acetaldehyde dehydrogenase / alcohol dehydrogenase: adhE; alcohol dehydrogenase: yiaY.
* cis-3-Chloro-2-propene-1-ol <=> cis-3-Chloroallyl aldehyde. cis-3-Chloro-2-propene-1-ol + NAD+ <=> cis-3-Chloroallyl aldehyde + NADH + H+ (R05234, EC 1.1.1.1). Catalysed by S-(hydroxymethyl)glutathione dehydrogenase / alcohol dehydrogenase: E8E00_14970; acetaldehyde dehydrogenase / alcohol dehydrogenase: adhE; alcohol dehydrogenase: yiaY.
* Benzoylacetyl-CoA <=> Benzoyl-CoA. Benzoylacetyl-CoA + CoA <=> Benzoyl-CoA + Acetyl-CoA (R05506, EC 2.3.1.16). Catalysed by acetyl-CoA acyltransferase: fadA, fadI.
* 1-Hydroxymethylnaphthalene <=> 1-Naphthaldehyde. 1-Hydroxymethylnaphthalene + NAD+ <=> 1-Naphthaldehyde + NADH + H+ (R06917, EC 1.1.1.1). Catalysed by S-(hydroxymethyl)glutathione dehydrogenase / alcohol dehydrogenase: E8E00_14970; acetaldehyde dehydrogenase / alcohol dehydrogenase: adhE; alcohol dehydrogenase: yiaY.
* (2-Naphthyl)methanol <=> 2-Naphthaldehyde. (2-Naphthyl)methanol + NAD+ <=> 2-Naphthaldehyde + NADH + H+ (R06927, EC 1.1.1.1). Catalysed by S-(hydroxymethyl)glutathione dehydrogenase / alcohol dehydrogenase: E8E00_14970; acetaldehyde dehydrogenase / alcohol dehydrogenase: adhE; alcohol dehydrogenase: yiaY.
* 2-Phenylacetamide <=> Phenylacetic acid. 2-Phenylacetamide + H2O <=> Phenylacetic acid + Ammonia (R02540, EC 3.5.1.4). Catalysed by amidase: E8E00_06290.
* Benzamide <=> Benzoate. Benzamide + H2O <=> Benzoate + Ammonia (R05590, EC 3.5.1.4). Catalysed by amidase: E8E00_06290.
* 3,24-Dioxocholest-4-en-26-oyl-CoA <=> 3-Oxochol-4-en-24-oyl-CoA. 3,24-Dioxocholest-4-en-26-oyl-CoA + CoA <=> 3-Oxochol-4-en-24-oyl-CoA + Propanoyl-CoA (R13467, EC 2.3.1.16). Catalysed by acetyl-CoA acyltransferase: fadA, fadI.
* 3,22-Dioxochol-4-en-24-oyl-CoA <=> 3-Oxopregnene-20-carboxyl-CoA. 3,22-Dioxochol-4-en-24-oyl-CoA + CoA <=> 3-Oxopregnene-20-carboxyl-CoA + Acetyl-CoA (R13471, EC 2.3.1.16). Catalysed by acetyl-CoA acyltransferase: fadA, fadI.
* 3-[(3aS,4S,5R,7aS)-5-Hydroxy-7a-methyl-1-oxooctahydro-1H-inden-4-yl]-3-oxopropanoyl-CoA <=> (3aS,4S,5R,7aS)-5-Hydroxy-7a-methyl-1-oxooctahydro-1H-indene-4-carboxyl-CoA + Acetyl-CoA. 3-[(3aS,4S,5R,7aS)-5-Hydroxy-7a-methyl-1-oxooctahydro-1H-inden-4-yl]-3-oxopropanoyl-CoA + CoA <=> (3aS,4S,5R,7aS)-5-Hydroxy-7a-methyl-1-oxooctahydro-1H-indene-4-carboxyl-CoA + Acetyl-CoA (R13479, EC 2.3.1.16). Catalysed by acetyl-CoA acyltransferase: fadA, fadI.
* 9-Carboxy-6-methyl-3,7-dioxononanoyl-CoA <=> 7-Carboxy-4-methyl-5-oxoheptanoyl-CoA. 9-Carboxy-6-methyl-3,7-dioxononanoyl-CoA + CoA <=> 7-Carboxy-4-methyl-5-oxoheptanoyl-CoA + Acetyl-CoA (R13483, EC 2.3.1.16). Catalysed by acetyl-CoA acyltransferase: fadA, fadI.

Other genes on the map
* fdx (E8E00_02745): ISC system 2Fe-2S type ferredoxin [K04755]

Modules complete in this genome
* Ectoine biosynthesis, aspartate => ectoine (M00033)
* Pentose phosphate pathway (Pentose phosphate cycle) (M00004)
* Pentose phosphate pathway, oxidative phase, glucose-6P => ribulose-5P (M00006)
* Pentose phosphate pathway, non-oxidative phase, fructose-6P => ribose-5P (M00007)
* Entner-Doudoroff pathway, glucose-6P => glyceraldehyde-3P + pyruvate (M00008)
* Assimilatory sulfate reduction, sulfate => H2S (M00176)
* Phosphate acetyltransferase-acetate kinase pathway, acetyl-CoA => acetate (M00579)
* CAM (Crassulacean acid metabolism), dark (M00168)
* Ectoine degradation, ectoine => aspartate (M00919)
* Methylcitrate cycle (M00982)
